# Cardiolipin Biosynthesis CL(18:1(9Z)/22:5(4Z,7Z,10Z,13Z,16Z)/20:3(11Z,14Z,17Z)/18:0) (PW299091)

Organism: Mus musculus
Category: Metabolic
Propagated by homology from PW217712

## Description
Cardiolipin (CL) is an important component of the inner mitochondrial membrane where it constitutes about 20% of the total lipid composition. It is essential for the optimal function of numerous enzymes that are involved in mitochondrial energy metabolism (Wikipedia). Cardiolipin biosynthesis occurs mainly in the mitochondria, but there also exists an alternative synthesis route for CDP-diacylglycerol that takes place in the endoplasmic reticulum. This second route may supplement this pathway. All membrane-localized enzymes are coloured dark green in the image. First, dihydroxyacetone phosphate (or glycerone phosphate) from glycolysis is used by the cytosolic enzyme glycerol-3-phosphate dehydrogenase [NAD(+)] to synthesize sn-glycerol 3-phosphate. Second, the mitochondrial outer membrane enzyme glycerol-3-phosphate acyltransferase esterifies an acyl-group to the sn-1 position of sn-glycerol 3-phosphate to form 1-acyl-sn-glycerol 3-phosphate (lysophosphatidic acid or LPA). Third, the enzyme 1-acyl-sn-glycerol-3-phosphate acyltransferase converts LPA into phosphatidic acid (PA or 1,2-diacyl-sn-glycerol 3-phosphate) by esterifying an acyl-group to the sn-2 position of the glycerol backbone. PA is then transferred to the inner mitochondrial membrane to continue cardiolipin synthesis. Fourth, magnesium-dependent phosphatidate cytidylyltransferase catalyzes the conversion of PA into CDP-diacylglycerol. Fifth, CDP-diacylglycerol--glycerol-3-phosphate 3-phosphatidyltransferase synthesizes phosphatidylglycerophosphate (PGP). Sixth, phosphatidylglycerophosphatase and protein-tyrosine phosphatase dephosphorylates PGP to form phosphatidylglycerol (PG). Last, cardiolipin synthase catalyzes the synthesis of cardiolipin by transferring a phosphatidyl group from a second CDP-diacylglycerol to PG. It requires a divalent metal cation cofactor.

## Proteins
Glycerol-3-phosphate dehydrogenase [NAD(+)], cytoplasmic (Gpd1, P13707); Glycerol-3-phosphate dehydrogenase [NAD(+)], cytoplasmic (Gpd1, Q5DTS5); 1-Acyl-sn-glycerol-3-phosphate acyltransferase epsilon (Agpat5, Q9D1E8); 1-acyl-sn-glycerol-3-phosphate acyltransferase epsilon (Agpat5, Q8CGN6); Phosphatidate cytidylyltransferase 2 (Cds2, Q99L43); Phosphatidate cytidylyltransferase 2 (Cds2, Q6NSU1); CDP-diacylglycerol--glycerol-3-phosphate 3-phosphatidyltransferase, mitochondrial (Pgs1, Q8BHF7); CDP-diacylglycerol--glycerol-3-phosphate 3-phosphatidyltransferase, mitochondrial (Pgs1, Q8R4R7); Phosphatidylglycerophosphatase and protein-tyrosine phosphatase 1 (Ptpmt1, Q66GT5); Phosphatidylglycerophosphatase and protein-tyrosine phosphatase 1 (Ptpmt1, Q9D622); Glycerol-3-phosphate acyltransferase; Cardiolipin synthase

## Genes in the diagram
Gpam, Crls1

## Metabolites
CDP-DG(18:1(9Z)/22:5(4Z,7Z,10Z,13Z,16Z)); Coenzyme A; Cytidine monophosphate; Cytidine triphosphate; Dihydroxyacetone phosphate; Glycerol 3-phosphate; Hydrogen Ion; LysoPA(18:1(9Z)/0:0); NAD; NADH; Oleoyl-CoA; Osbondoyl-CoA; PA(18:1(9Z)/22:5(4Z,7Z,10Z,13Z,16Z)); PG(16:0/16:0); PGP(18:1(9Z)/22:5(4Z,7Z,10Z,13Z,16Z)); Phosphate; Pyrophosphate; Water

## Reactions among these elements
1. Dihydroxyacetone phosphate + NADH => Glycerol 3-phosphate + NAD; catalysed by Glycerol-3-phosphate dehydrogenase [NAD(+)], cytoplasmic (Gpd1)
2. Oleoyl-CoA + Glycerol 3-phosphate => Coenzyme A + LysoPA(18:1(9Z)/0:0); catalysed by Glycerol-3-phosphate acyltransferase (Gpam), glycerol-3-phosphate acyltransferase
3. LysoPA(18:1(9Z)/0:0) + Osbondoyl-CoA => PA(18:1(9Z)/22:5(4Z,7Z,10Z,13Z,16Z)) + Coenzyme A; catalysed by 1-Acyl-sn-glycerol-3-phosphate acyltransferase epsilon (Agpat5)
4. Cytidine triphosphate + PA(18:1(9Z)/22:5(4Z,7Z,10Z,13Z,16Z)) => Pyrophosphate + CDP-DG(18:1(9Z)/22:5(4Z,7Z,10Z,13Z,16Z)); catalysed by Phosphatidate cytidylyltransferase 2 (Cds2)
5. CDP-DG(18:1(9Z)/22:5(4Z,7Z,10Z,13Z,16Z)) + Glycerol 3-phosphate => PGP(18:1(9Z)/22:5(4Z,7Z,10Z,13Z,16Z)) + Cytidine monophosphate; catalysed by CDP-diacylglycerol--glycerol-3-phosphate 3-phosphatidyltransferase, mitochondrial (Pgs1)